A KEGG organism pathway
Organism: Berryella wangjianweii (Prokaryotes > Bacteria > Actinomycetota > Berryella)
Projected from a reference pathway through KEGG orthologs, so not all of it need apply to this organism.

Reaction sequence 1:
1. Pyruvate => (S)-2-Acetolactate. (S)-2-Acetolactate + CO2 <=> 2 Pyruvate (R00226, EC 2.2.1.6). Catalysed by acetolactate synthase I/II/III large subunit: ilvB (HLV38_02095); acetolactate synthase I/III small subunit: ilvN (HLV38_02090).
2. (S)-2-Acetolactate <=> 3-Hydroxy-3-methyl-2-oxobutanoic acid (R05071, EC 1.1.1.86). Catalysed by ketol-acid reductoisomerase: ilvC (HLV38_02085).
3. 3-Hydroxy-3-methyl-2-oxobutanoic acid => (R)-2,3-Dihydroxy-3-methylbutanoate. (R)-2,3-Dihydroxy-3-methylbutanoate + NADP+ <=> 3-Hydroxy-3-methyl-2-oxobutanoic acid + NADPH + H+ (R04440, EC 1.1.1.86). Catalysed by ketol-acid reductoisomerase: ilvC.
  Alternative to steps 2-3: (S)-2-Acetolactate => (R)-2,3-Dihydroxy-3-methylbutanoate. (R)-2,3-Dihydroxy-3-methylbutanoate + NADP+ <=> (S)-2-Acetolactate + NADPH + H+ (R04439, EC 1.1.1.86). Catalysed by ketol-acid reductoisomerase: ilvC.
4. (R)-2,3-Dihydroxy-3-methylbutanoate => 3-Methyl-2-oxobutanoic acid. (R)-2,3-Dihydroxy-3-methylbutanoate <=> 3-Methyl-2-oxobutanoic acid + H2O (R04441, EC 4.2.1.9). Catalysed by dihydroxy-acid dehydratase: ilvD (HLV38_02100).
5. 3-Methyl-2-oxobutanoic acid <=> L-Valine. L-Valine + 2-Oxoglutarate <=> 3-Methyl-2-oxobutanoic acid + L-Glutamate (R01214, EC 2.6.1.42). Catalysed by branched-chain amino acid aminotransferase: HLV38_05720.
6. New starting compound: 2-Oxobutanoate => (S)-2-Aceto-2-hydroxybutanoate. Pyruvate + 2-Oxobutanoate <=> (S)-2-Aceto-2-hydroxybutanoate + CO2 (R08648, EC 2.2.1.6). Catalysed by acetolactate synthase I/II/III large subunit: ilvB; acetolactate synthase I/III small subunit: ilvN.
7. (S)-2-Aceto-2-hydroxybutanoate <=> (R)-3-Hydroxy-3-methyl-2-oxopentanoate (R05069, EC 1.1.1.86). Catalysed by ketol-acid reductoisomerase: ilvC.
8. (R)-3-Hydroxy-3-methyl-2-oxopentanoate => (R)-2,3-Dihydroxy-3-methylpentanoate. (R)-2,3-Dihydroxy-3-methylpentanoate + NADP+ <=> (R)-3-Hydroxy-3-methyl-2-oxopentanoate + NADPH + H+ (R05068, EC 1.1.1.86). Catalysed by ketol-acid reductoisomerase: ilvC.
9. (R)-2,3-Dihydroxy-3-methylpentanoate => (S)-3-Methyl-2-oxopentanoic acid. (R)-2,3-Dihydroxy-3-methylpentanoate <=> (S)-3-Methyl-2-oxopentanoic acid + H2O (R05070, EC 4.2.1.9). Catalysed by dihydroxy-acid dehydratase: ilvD.
10. (S)-3-Methyl-2-oxopentanoic acid <=> L-Isoleucine. L-Isoleucine + 2-Oxoglutarate <=> (S)-3-Methyl-2-oxopentanoic acid + L-Glutamate (R02199, EC 2.6.1.42). Catalysed by branched-chain amino acid aminotransferase: HLV38_05720.

Reaction sequence 2:
1. L-Glutamate => N-Acetyl-L-glutamate. Acetyl-CoA + L-Glutamate <=> CoA + N-Acetyl-L-glutamate (R00259, EC 2.3.1.1). Catalysed by glutamate N-acetyltransferase / amino-acid N-acetyltransferase: argJ (HLV38_05995).
2. N-Acetyl-L-glutamate => N-Acetyl-L-glutamate 5-phosphate. ATP + N-Acetyl-L-glutamate <=> ADP + N-Acetyl-L-glutamate 5-phosphate (R02649, EC 2.7.2.8). Catalysed by acetylglutamate kinase: argB (HLV38_04890).
3. N-Acetyl-L-glutamate 5-phosphate => N-Acetyl-L-glutamate 5-semialdehyde. N-Acetyl-L-glutamate 5-semialdehyde + Orthophosphate + NADP+ <=> N-Acetyl-L-glutamate 5-phosphate + NADPH + H+ (R03443, EC 1.2.1.38). Catalysed by N-acetyl-gamma-glutamyl-phosphate reductase: HLV38_05990.
4. N-Acetyl-L-glutamate 5-semialdehyde => N-Acetylornithine. N-Acetylornithine + 2-Oxoglutarate <=> N-Acetyl-L-glutamate 5-semialdehyde + L-Glutamate (R02283, EC 2.6.1.11). Catalysed by acetylornithine/N-succinyldiaminopimelate aminotransferase: HLV38_06000.
5. N-Acetylornithine => L-Ornithine. N-Acetylornithine + L-Glutamate <=> L-Ornithine + N-Acetyl-L-glutamate (R02282, EC 2.3.1.35). Catalysed by glutamate N-acetyltransferase / amino-acid N-acetyltransferase: argJ.

Reaction sequence 3:
1. Oxaloacetate + Acetyl-CoA => Citrate. Citrate + CoA <=> Acetyl-CoA + H2O + Oxaloacetate (R00351, EC 2.3.3.1). Catalysed by citrate synthase: HLV38_04845.
2. Citrate => Isocitrate. Citrate <=> cis-Aconitate + H2O (R01325, EC 4.2.1.3). Catalysed by aconitate hydratase: acnA (HLV38_06065). Then: Isocitrate <=> cis-Aconitate + H2O (R01900, EC 4.2.1.3). Catalysed by aconitate hydratase: acnA. Alternatively: Citrate <=> Isocitrate (R01324, EC 4.2.1.3). Catalysed by aconitate hydratase: acnA.
3. Isocitrate => 2-Oxoglutarate. Isocitrate + NAD+ <=> 2-Oxoglutarate + CO2 + NADH + H+ (R00709, EC 1.1.1.41). Catalysed by isocitrate dehydrogenase (NAD+): HLV38_06060.

Reaction sequence 4:
1. 3-Methyl-2-oxobutanoic acid + Acetyl-CoA => alpha-Isopropylmalate. alpha-Isopropylmalate + CoA <=> Acetyl-CoA + 3-Methyl-2-oxobutanoic acid + H2O (R01213, EC 2.3.3.13). Catalysed by 2-isopropylmalate synthase: HLV38_02080.
2. alpha-Isopropylmalate => (2R,3S)-3-Isopropylmalate. alpha-Isopropylmalate <=> 2-Isopropylmaleate + H2O (R03968, EC 4.2.1.33). Catalysed by 3-isopropylmalate/(R)-2-methylmalate dehydratase large subunit: leuC (HLV38_03835); 3-isopropylmalate/(R)-2-methylmalate dehydratase small subunit: leuD (HLV38_03830). Then: (2R,3S)-3-Isopropylmalate <=> 2-Isopropylmaleate + H2O (R04001, EC 4.2.1.33). Catalysed by 3-isopropylmalate/(R)-2-methylmalate dehydratase large subunit: leuC; 3-isopropylmalate/(R)-2-methylmalate dehydratase small subunit: leuD.
3. (2R,3S)-3-Isopropylmalate => 4-Methyl-2-oxopentanoate. (2R,3S)-3-Isopropylmalate + NAD+ <=> (2S)-2-Isopropyl-3-oxosuccinate + NADH + H+ (R04426, EC 1.1.1.85). Catalysed by 3-isopropylmalate dehydrogenase: leuB (HLV38_03825). Then: 4-Methyl-2-oxopentanoate + CO2 <=> (2S)-2-Isopropyl-3-oxosuccinate (R01652). Non-enzymatic.

Reaction sequence 5 (genes listed for only part of it):
1. Pyruvate => (R)-2-Methylmalate. Reaction R07399. No gene is listed for this step.
2. (R)-2-Methylmalate => 2-Methylmaleate. (R)-2-Methylmalate <=> 2-Methylmaleate + H2O (R03896, EC 4.2.1.35). Catalysed by 3-isopropylmalate/(R)-2-methylmalate dehydratase large subunit: leuC; 3-isopropylmalate/(R)-2-methylmalate dehydratase small subunit: leuD.
3. 2-Methylmaleate => D-erythro-3-Methylmalate. 2-Methylmaleate + H2O <=> D-erythro-3-Methylmalate (R03898, EC 4.2.1.35). Catalysed by 3-isopropylmalate/(R)-2-methylmalate dehydratase large subunit: leuC; 3-isopropylmalate/(R)-2-methylmalate dehydratase small subunit: leuD.
4. D-erythro-3-Methylmalate => 2-Oxobutanoate. 2-Oxobutanoate + CO2 + NADH + H+ <=> D-erythro-3-Methylmalate + NAD+ (R00994, EC 1.1.1.85). Catalysed by 3-isopropylmalate dehydrogenase: leuB.

Further reactions:
  L-Aspartate => 4-Phospho-L-aspartate. ATP + L-Aspartate <=> ADP + 4-Phospho-L-aspartate (R00480, EC 2.7.2.4). Catalysed by aspartate kinase: HLV38_03705.
  4-Phospho-L-aspartate => L-Aspartate 4-semialdehyde. L-Aspartate 4-semialdehyde + Orthophosphate + NADP+ <=> 4-Phospho-L-aspartate + NADPH + H+ (R02291, EC 1.2.1.11). Catalysed by aspartate-semialdehyde dehydrogenase: HLV38_03700.
  Links 2-Oxoglutarate + L-Phenylalanine and L-Glutamate + Phenylpyruvate. L-Phenylalanine + 2-Oxoglutarate <=> Phenylpyruvate + L-Glutamate (R00694, EC 2.6.1.1). Catalysed by aspartate aminotransferase: HLV38_06825.
  Links 2-Oxoglutarate + L-Tyrosine and L-Glutamate + 3-(4-Hydroxyphenyl)pyruvate. L-Tyrosine + 2-Oxoglutarate <=> 3-(4-Hydroxyphenyl)pyruvate + L-Glutamate (R00734, EC 2.6.1.1). Catalysed by aspartate aminotransferase: HLV38_06825.
  2-Oxoadipate <=> L-2-Aminoadipate. L-2-Aminoadipate + 2-Oxoglutarate <=> 2-Oxoadipate + L-Glutamate (R01939, EC 2.6.1.39). Catalysed by 2-aminoadipate transaminase: HLV38_04535.
  Pyruvate => Acetyl-CoA. 2 Reduced ferredoxin + Acetyl-CoA + CO2 + 2 H+ <=> 2 Oxidized ferredoxin + Pyruvate + CoA (R01196, EC 1.2.7.1). Catalysed by pyruvate-ferredoxin/flavodoxin oxidoreductase: nifJ (HLV38_07140).
  Pyruvate => Acetyl-CoA. Pyruvate + CoA + Oxidized flavodoxin <=> Acetyl-CoA + CO2 + Reduced flavodoxin (R10866, EC 1.2.8.1). Catalysed by pyruvate-ferredoxin/flavodoxin oxidoreductase: nifJ.
  2-Oxobutanoate <=> (S)-2-Aminobutanoate. (S)-2-Aminobutanoate + 2-Oxoglutarate <=> 2-Oxobutanoate + L-Glutamate (R10991, EC 2.6.1.42). Catalysed by branched-chain amino acid aminotransferase: HLV38_05720.
  Oxaloacetate <=> L-Aspartate. L-Aspartate + 2-Oxoglutarate <=> Oxaloacetate + L-Glutamate (R00355, EC 2.6.1.1). Catalysed by aspartate aminotransferase: HLV38_06825.
  alpha-Isopropylmalate => (2R,3S)-3-Isopropylmalate. (2R,3S)-3-Isopropylmalate <=> alpha-Isopropylmalate (R10170, EC 4.2.1.33). Catalysed by 3-isopropylmalate/(R)-2-methylmalate dehydratase large subunit: leuC; 3-isopropylmalate/(R)-2-methylmalate dehydratase small subunit: leuD.
  (2R,3S)-3-Isopropylmalate => 4-Methyl-2-oxopentanoate. (2R,3S)-3-Isopropylmalate + NAD+ <=> 4-Methyl-2-oxopentanoate + CO2 + NADH + H+ (R10052, EC 1.1.1.85). Catalysed by 3-isopropylmalate dehydrogenase: leuB.
  4-Methyl-2-oxopentanoate <=> L-Leucine. L-Leucine + 2-Oxoglutarate <=> 4-Methyl-2-oxopentanoate + L-Glutamate (R01090, EC 2.6.1.42). Catalysed by branched-chain amino acid aminotransferase: HLV38_05720.
  L-Alanine <=> Pyruvate. L-Alanine + Glyoxylate <=> Pyruvate + Glycine (R00369, EC 2.6.1.-). Catalysed by 2-aminoadipate transaminase: HLV38_04535.
  2-(2'-Methylthio)ethylmalic acid <=> 3-(2'-Methylthio)ethylmalic acid (R08620, EC 4.2.1.170). Catalysed by 3-isopropylmalate/(R)-2-methylmalate dehydratase large subunit: leuC.
  Links 2-Oxo-5-methylthiopentanoic acid and Homomethionine. 2-Oxo-5-methylthiopentanoic acid + L-Amino acid <=> Homomethionine + 2-Oxo acid (R08622, EC 2.6.1.-). Catalysed by branched-chain amino acid aminotransferase: HLV38_05720.
  2-(3'-Methylthio)propylmalic acid <=> 3-(3'-Methylthio)propylmalic acid (R08624, EC 4.2.1.170). Catalysed by 3-isopropylmalate/(R)-2-methylmalate dehydratase large subunit: leuC.
  Links 2-Oxo-6-methylthiohexanoic acid and Dihomomethionine. 2-Oxo-6-methylthiohexanoic acid + L-Amino acid <=> Dihomomethionine + 2-Oxo acid (R08626, EC 2.6.1.-). Catalysed by branched-chain amino acid aminotransferase: HLV38_05720.
  2-(4'-Methylthio)butylmalic acid <=> 3-(4'-Methylthio)butylmalic acid (R08628, EC 4.2.1.170). Catalysed by 3-isopropylmalate/(R)-2-methylmalate dehydratase large subunit: leuC.
  2-(5'-Methylthio)pentylmalic acid <=> 3-(5'-Methylthio)pentylmalic acid (R08634, EC 4.2.1.170). Catalysed by 3-isopropylmalate/(R)-2-methylmalate dehydratase large subunit: leuC.
  2-(6'-Methylthio)hexylmalic acid <=> 3-(6'-Methylthio)hexylmalic acid (R08641, EC 4.2.1.170). Catalysed by 3-isopropylmalate/(R)-2-methylmalate dehydratase large subunit: leuC.
  2-(7'-Methylthio)heptylmalic acid <=> 3-(7'-Methylthio)heptylmalic acid (R08645, EC 4.2.1.170). Catalysed by 3-isopropylmalate/(R)-2-methylmalate dehydratase large subunit: leuC.

Name of this pathway: 2-Oxocarboxylic acid metabolism - Berryella wangjianweii
KEGG pathway bwa01210
Class: Pathway map

Modules complete in this genome:
  Valine/isoleucine biosynthesis, pyruvate => valine / 2-oxobutanoate => isoleucine (M00019)
  Ornithine biosynthesis, glutamate => ornithine (M00028)
  Citrate cycle, first carbon oxidation, oxaloacetate => 2-oxoglutarate (M00010)
  Leucine biosynthesis, 2-oxoisovalerate => 2-oxoisocaproate (M00432)
  Pyruvate oxidation, pyruvate => acetyl-CoA (M00307)
